AGORA 1.03 Nevskia ramosa DSM 11499, a genome-scale metabolic model of Nevskia ramosa DSM 11499: subsystems with one or two reactions

- 2-Hydroxymuconate ⇌ 4-Oxalocrotonate in the cytosol. 4-oxalocrotonate tautomerase, encoded by g.207204.CDS.1896 or g.207204.CDS.1886 or g.207204.CDS.2256.
Subsystem: Benzoate degradation

- 4-hydroxybenzoate + H+ ⇌ CO2 + Phenol in the cytosol. 4 hydroxybenzoate carboxy lyase phenol forming, encoded by g.207204.CDS.729.
- 4-nitrophenyl phosphate(2-) + H2O → H+ + phosphate + 4-Hydroxynitrobenzene, p-Nitrophenol in the cytosol. 4-Nitrophenyl phosphate phosphohydrolase, encoded by g.207204.CDS.3101.
Subsystem: Aminobenzoate degradation

- Cellulose, chain length 500 glc_D assumed, DOI: 10.1002/anie.200460587 + 499 H2O → 500 D-glucose in the extracellular space. Cellulose degradation, assumed extracellular, no gene assigned.
Subsystem: Plant polysaccharide degradation

- ATP + Reduced ferredoxin + H2O + Protochlorophyllide → ADP + Chlorophyllide + Oxidized ferredoxin + phosphate in the cytosol. ATP-dependent ferredoxin:protochlorophyllide-a 7,8-oxidoreductase, encoded by g.207204.CDS.51 or g.207204.CDS.909 or g.207204.CDS.701.
- Chlorophyllide + Phytyl diphosphate → Chlorophyll a + Diphosphate in the cytosol. chlorophyllide-a:phytyl-diphosphate phytyltransferase, encoded by g.207204.CDS.421.
Subsystem: Porphyrin and chlorophyll metabolism

- hydroxymethylglutathione + NAD+ ⇌ S-formylglutathionate(1-) + H+ + NADH in the cytosol. formaldehyde dehydrogenase (EC 1.1.1, 1.1.1.284), encoded by g.207204.CDS.20.
- S-(hydroxymethyl)glutathione(1-) + NADP+ ⇌ S-formylglutathionate(1-) + H+ + NADPH in the cytosol. S-(hydroxymethyl)glutathione:NADP+ oxidoreductase, encoded by g.207204.CDS.3806 or g.207204.CDS.20.
Subsystem: Methane metabolism

- dTTP + D-Glucose 1-phosphate + H+ → dTDP-glucose(2-) + Diphosphate in the cytosol. Glucose-1-Phosphate Thymidylyltransferase (EC 2.7.7.24), encoded by g.207204.CDS.3294 or g.207204.CDS.1795.
- dTDP-glucose(2-) → dTDP-4-dehydro-6-deoxy-alpha-D-glucose(2-) + H2O in the cytosol. DTDPglucose 4, 6-Dehydratase (EC 4.2.1.46), encoded by g.207204.CDS.1461 or g.207204.CDS.1662 or g.207204.CDS.699.
Subsystem: Nucleotide sugar metabolism

- D-Galactarate → 5-Dehydro-4-deoxy-D-glucarate + H2O in the cytosol. galactarate dehydratase (EC 4.2.1.42), encoded by g.207204.CDS.699 or g.207204.CDS.1461 or g.207204.CDS.1662.
Subsystem: Ascorbate and aldarate metabolism

- L-Glutamyl-tRNA(Glu) + H+ + NADPH → L-Glutamate 1-semialdehyde + NADP+ + tRNA (Glu) in the cytosol. glutamyl-tRNA reductase (EC 1.2.1.70), encoded by g.207204.CDS.2285.
- ATP + L-glutamate(1-) + tRNA (Glu) → AMP + L-Glutamyl-tRNA(Glu) + Diphosphate in the cytosol. Glutamyl-tRNA synthetase (EC 6.1.1, 6.1.1.17, 6.1.1.24), encoded by g.207204.CDS.706.
Subsystem: tRNA Charging

- GTP + H2O → 7,8-dihydroneopterin 3-triphosphate(4-) + Formate + H+ in the cytosol. GTP Cyclohydrolase I (EC 3.5.4.16), encoded by g.207204.CDS.2453 or g.207204.CDS.3416.
- 4a-hydroxytetrahydrobiopterin → 6,7-dihydrobiopterin + H2O in the cytosol. Tetrahydrobiopterin-4A-Carbinolamine Dehydratase, encoded by g.207204.CDS.767.
Subsystem: Tetrahydrobiopterin metabolism

- H2O + Isochorismate → 2,3-Dihydro-2,3-dihydroxybenzoate + pyruvate in the cytosol. isochorismatase (EC 3.3.2.1), encoded by g.207204.CDS.3186 or g.207204.CDS.3959 or g.207204.CDS.3971.
Subsystem: Biosynthesis of siderophore group nonribosomal peptides

- GT1b + H2O → N-acetylneuraminate + GD1b in the cytosol. Sialidase, Cytosol (Neu2), encoded by g.207204.CDS.3099 or g.207204.CDS.2438.
Subsystem: O-Glycan degradation

- 2 H+ [cytosol] + Nitrate [cytosol] + Ubiquinol-8 [cytosol] → H2O [cytosol] + 2 H+ [extracellular space] + Nitrite [cytosol] + Ubiquinone-8 [cytosol]. Nitrate reductase (Ubiquinol-8), encoded by g.207204.CDS.2583.
- 2 H+ [cytosol] + Menaquinol 8 [cytosol] + Nitrate [cytosol] → H2O [cytosol] + 2 H+ [extracellular space] + Menaquinone 8 [cytosol] + Nitrite [cytosol]. Nitrate reductase (Menaquinol-8), encoded by (g.207204.CDS.2662 or g.207204.CDS.2667) or g.207204.CDS.2583.
Subsystem: Nitrogen metabolism

- CO2 + H2O + D-Ribulose 1,5-bisphosphate ⇌ 2 3-Phospho-D-glycerate + 2 H+ in the cytosol. D-Ribulose 1,5-bisphosphate carboxy-lyase (dimerizing) (EC 4.1.1.39), encoded by g.207204.CDS.261 or g.207204.CDS.105.
- H2O + Sedoheptulose 1,7-bisphosphate → phosphate + Sedoheptulose 7-phosphate in the cytosol. Sedoheptulose 1,7-bisphosphate 1-phosphohydrolase, encoded by g.207204.CDS.1163.
Subsystem: Carbon fixation in photosynthetic organisms

- NAD+ + All-trans-Retinol ⇌ H+ + NADH + All-trans-Retinal in the cytosol. Retinol Dehydrogenase (All-Trans) (EC 1.1.1.1, 1.1.1.105), encoded by g.207204.CDS.2374 or g.207204.CDS.2127 or g.207204.CDS.3213 or g.207204.CDS.3411 or g.207204.CDS.1925 or g.207204.CDS.2462.
Subsystem: Vitamin A metabolism

- H2O + Se-Adenosylselenohomocysteine → Adenosine + Selenohomocysteine in the cytosol. Se-Adenosylselenohomocysteine Hydrolase (EC 3.3.1.1), encoded by g.207204.CDS.3971 or g.207204.CDS.3959 or g.207204.CDS.3186.
- Selenohomocysteine + L-serine → H2O + Selenocystathionine in the cytosol. Selanocystathionine Beta-Synthase (EC 4.2.1.22), encoded by g.207204.CDS.669.
Subsystem: Selenoamino acid metabolism